One subsystem of Pseudomonas_E_iridis_S35_bc30__testmultiplegenomes_RAST_fbamodel_SEED_model (TheMEMOLab/SalmonMicrobialGenomeAtlas_SMGA), a genome-scale metabolic model of an organism or community that the file does not name: 10 reactions and 6 genes.
The model file names no subsystems; reactions are grouped by the subsystem or pathway that their identifiers have in BiGG, VMH, KEGG or MetaCyc, so a group may be only a fragment of its pathway.

1. 1-Deoxy-D-xylulose-5-phosphate isomeroreductase, EC 1.1.1.267
   NADP + 2-C-methyl-D-erythritol4-phosphate <=> NADPH + H+ + 1-deoxy-D-xylulose5-phosphate  (cytosol_0)
   Genes: Pseudomonas_E_iridis_S35_bc30__testmultiplegenomes.RAST.CDS.4381

2. 1-hydroxy-2-methyl-2-(E)-butenyl 4-diphosphate reductase (dmpp), EC 1.17.1.2
   NADH + H+ + 1-Hydroxy-2-methyl-2-butenyl 4-diphosphate => H2O + NAD + DMAPP  (cytosol_0)
   Genes: Pseudomonas_E_iridis_S35_bc30__testmultiplegenomes.RAST.CDS.637

3. Dimethylallyl-diphosphate:isopentenyl-diphosphate, EC 2.5.1.1
   Isopentenyldiphosphate + DMAPP => PPi + H+ + Geranyldiphosphate  (cytosol_0)
   Genes: unknown gene

4. Geranyl-diphosphate:isopentenyl-diphosphate geranyltrans-transferase, EC 2.5.1.10
   Isopentenyldiphosphate + Geranyldiphosphate => PPi + H+ + Farnesyldiphosphate  (cytosol_0)
   Genes: Pseudomonas_E_iridis_S35_bc30__testmultiplegenomes.RAST.CDS.479

5. (2E,6E)-farnesyl-diphosphate:isopentenyl-diphosphate farnesyltranstransferase (adding 4 isopentenyl units), EC 2.5.1.30
   Farnesyldiphosphate + 4 Isopentenyldiphosphate => 4 PPi + all-trans-Heptaprenyl diphosphate + 4 H+  (cytosol_0)
   Genes: unknown gene

6. CTP: 2-C-Methyl-D-erythritol 4-phosphate cytidylyltransferase, EC 2.7.7.60
   CTP + 2-C-methyl-D-erythritol4-phosphate => PPi + 4--cytidine5-diphospho-2-C-methyl-D-erythritol  (cytosol_0)
   Genes: Pseudomonas_E_iridis_S35_bc30__testmultiplegenomes.RAST.CDS.4363

7. ATP 4 Cytidine 5 diphospho 2 C methyl D erythritol 2 phosphotransferase, EC 2.7.1.148
   ATP + 4--cytidine5-diphospho-2-C-methyl-D-erythritol => ADP + H+ + 2-phospho-4--cytidine5-diphospho-2-C-methyl-D-erythritol  (cytosol_0)
   Genes: Pseudomonas_E_iridis_S35_bc30__testmultiplegenomes.RAST.CDS.732

8. 2 Phospho 4 cytidine 5 diphospho 2 C methyl D erythritol CMP lyase cyclizing, EC 4.6.1.12
   2-phospho-4--cytidine5-diphospho-2-C-methyl-D-erythritol <=> CMP + 2-C-methyl-D-erythritol2-4-cyclodiphosphate  (cytosol_0)
   Genes: Pseudomonas_E_iridis_S35_bc30__testmultiplegenomes.RAST.CDS.4359

9. isopentenyl-diphosphate:NAD(P)+ oxidoreductase, EC 1.17.1.2
   NADPH + H+ + 1-Hydroxy-2-methyl-2-butenyl 4-diphosphate => H2O + NADP + Isopentenyldiphosphate  (cytosol_0)
   Genes: Pseudomonas_E_iridis_S35_bc30__testmultiplegenomes.RAST.CDS.637

10. 2E 6E farnesyl diphosphate isopentenyl diphosphate cistransferase adding 8 isopentenyl units, EC 2.5.1.31
   7 Isopentenyldiphosphate + trans,trans,cis-Geranylgeranyl diphosphate => Bactoprenyl diphosphate + 7 PPi + 7 H+  (cytosol_0)
   Genes: unknown gene

Subsystem: Terpenoid backbone biosynthesis